Transport, Inner Membrane in an organism or community that the file does not name (part 2 of 2)
Subsystem of SRR9222053.asm1 (Gibbons-Lab/2021_microbiome_course_data), a genome-scale metabolic model of an organism or community that the file does not name. It holds 153 reactions and 92 genes.
The model file names no subsystems; reactions are grouped by the subsystem or pathway that their identifiers have in BiGG, VMH, KEGG or MetaCyc, so a group may be only a fragment of its pathway.

reaction | equation | compartment | EC | gene rule | PMID
Phosphatidate transport via ABC system (n-C14:0, periplasm) | ATP [cytosol] + H2O [cytosol] + 1,2-ditetradecanoyl-sn-glycerol 3-phosphate [cytosol] => ADP [cytosol] + H+ [cytosol] + 1,2-ditetradecanoyl-sn-glycerol 3-phosphate [periplasm] + Phosphate [cytosol] | several | - | k141_568_126 or k141_665_129 | -
Phosphatidate transport via ABC system (n-C14:1, periplasm) | ATP [cytosol] + H2O [cytosol] + 1,2-ditetradec-7-enoyl-sn-glycerol 3-phosphate [cytosol] => ADP [cytosol] + H+ [cytosol] + 1,2-ditetradec-7-enoyl-sn-glycerol 3-phosphate [periplasm] + Phosphate [cytosol] | several | - | k141_568_126 or k141_665_129 | -
Phosphatidate transport via ABC system (n-C16:0, periplasm) | ATP [cytosol] + H2O [cytosol] + 1,2-dihexadecanoyl-sn-glycerol 3-phosphate [cytosol] => ADP [cytosol] + H+ [cytosol] + 1,2-dihexadecanoyl-sn-glycerol 3-phosphate [periplasm] + Phosphate [cytosol] | several | - | k141_568_126 or k141_665_129 or k141_665_130 | -
Phosphatidate transport via ABC system (n-C16:1, periplasm) | ATP [cytosol] + H2O [cytosol] + 1,2-dihexadec-9-enoyl-sn-glycerol 3-phosphate [cytosol] => ADP [cytosol] + H+ [cytosol] + 1,2-dihexadec-9-enoyl-sn-glycerol 3-phosphate [periplasm] + Phosphate [cytosol] | several | - | k141_568_126 or k141_665_129 or k141_665_130 | -
Phosphatidate transport via ABC system (n-C18:0, periplasm) | ATP [cytosol] + H2O [cytosol] + 1,2-dioctadecanoyl-sn-glycerol 3-phosphate [cytosol] => ADP [cytosol] + H+ [cytosol] + 1,2-dioctadecanoyl-sn-glycerol 3-phosphate [periplasm] + Phosphate [cytosol] | several | - | k141_568_126 or k141_665_129 or k141_665_130 | -
Phosphatidate transport via ABC system (n-C18:1, periplasm) | ATP [cytosol] + H2O [cytosol] + 1,2-dioctadec-11-enoyl-sn-glycerol 3-phosphate [cytosol] => ADP [cytosol] + H+ [cytosol] + 1,2-dioctadec-11-enoyl-sn-glycerol 3-phosphate [periplasm] + Phosphate [cytosol] | several | - | k141_568_126 or k141_665_129 or k141_665_130 | -
Phosphatidylethanolamine transport via ABC system (n-C12:0, periplasm) | ATP [cytosol] + H2O [cytosol] + Phosphatidylethanolamine (didodecanoyl, n-C12:0) [cytosol] => ADP [cytosol] + H+ [cytosol] + Phosphatidylethanolamine (didodecanoyl, n-C12:0) [periplasm] + Phosphate [cytosol] | several | - | k141_568_126 or k141_665_129 or k141_665_130 | -
Phosphatidylethanolamine transport via ABC system (n-C14:0, periplasm) | ATP [cytosol] + H2O [cytosol] + Phosphatidylethanolamine (ditetradecanoyl, n-C14:0) [cytosol] => ADP [cytosol] + H+ [cytosol] + Phosphatidylethanolamine (ditetradecanoyl, n-C14:0) [periplasm] + Phosphate [cytosol] | several | - | k141_568_126 or k141_665_129 or k141_665_130 | -
Phosphatidylethanolamine transport via ABC system (n-C14:1, periplasm) | ATP [cytosol] + H2O [cytosol] + Phosphatidylethanolamine (ditetradec-7-enoyl, n-C14:1) [cytosol] => ADP [cytosol] + H+ [cytosol] + Phosphatidylethanolamine (ditetradec-7-enoyl, n-C14:1) [periplasm] + Phosphate [cytosol] | several | - | k141_568_126 or k141_665_129 or k141_665_130 | -
Phosphatidylethanolamine transport via ABC system (n-C16:0, periplasm) | ATP [cytosol] + H2O [cytosol] + Phosphatidylethanolamine (dihexadecanoyl, n-C16:0) [cytosol] => ADP [cytosol] + H+ [cytosol] + Phosphatidylethanolamine (dihexadecanoyl, n-C16:0) [periplasm] + Phosphate [cytosol] | several | - | k141_568_126 or k141_665_129 or k141_665_130 | -
Phosphatidylethanolamine transport via ABC system (n-C16:1, periplasm) | ATP [cytosol] + H2O [cytosol] + Phosphatidylethanolamine (dihexadec-9enoyl, n-C16:1) [cytosol] => ADP [cytosol] + H+ [cytosol] + Phosphatidylethanolamine (dihexadec-9enoyl, n-C16:1) [periplasm] + Phosphate [cytosol] | several | - | k141_568_126 or k141_665_129 or k141_665_130 | -
Phosphatidylethanolamine transport via ABC system (n-C18:0, periplasm) | ATP [cytosol] + H2O [cytosol] + Phosphatidylethanolamine (dioctadecanoyl, n-C18:0) [cytosol] => ADP [cytosol] + H+ [cytosol] + Phosphatidylethanolamine (dioctadecanoyl, n-C18:0) [periplasm] + Phosphate [cytosol] | several | - | k141_568_126 or k141_665_129 or k141_665_130 | -
Phosphatidylethanolamine transport via ABC system (n-C18:1, periplasm) | ATP [cytosol] + H2O [cytosol] + Phosphatidylethanolamine (dioctadec-11-enoyl, n-C18:1) [cytosol] => ADP [cytosol] + H+ [cytosol] + Phosphatidylethanolamine (dioctadec-11-enoyl, n-C18:1) [periplasm] + Phosphate [cytosol] | several | - | k141_568_126 or k141_665_129 or k141_665_130 | -
Phosphatidylglycerol transport via ABC system (n-C12:0, periplasm) | ATP [cytosol] + H2O [cytosol] + Phosphatidylglycerol (didodecanoyl, n-C12:0) [cytosol] => ADP [cytosol] + H+ [cytosol] + Phosphatidylglycerol (didodecanoyl, n-C12:0) [periplasm] + Phosphate [cytosol] | several | - | k141_568_126 or k141_665_129 or k141_665_130 | -
Phosphatidylglycerol transport via ABC system (n-C14:0, periplasm) | ATP [cytosol] + H2O [cytosol] + Phosphatidylglycerol (ditetradecanoyl, n-C14:0) [cytosol] => ADP [cytosol] + H+ [cytosol] + Phosphatidylglycerol (ditetradecanoyl, n-C14:0) [periplasm] + Phosphate [cytosol] | several | - | k141_568_126 or k141_665_129 or k141_665_130 | -
Phosphatidylglycerol transport via ABC system (n-C14:1, periplasm) | ATP [cytosol] + H2O [cytosol] + Phosphatidylglycerol (ditetradec-7-enoyl, n-C14:1) [cytosol] => ADP [cytosol] + H+ [cytosol] + Phosphatidylglycerol (ditetradec-7-enoyl, n-C14:1) [periplasm] + Phosphate [cytosol] | several | - | k141_568_126 or k141_665_129 or k141_665_130 | -
Phosphatidylglycerol transport via ABC system (n-C16:0, periplasm) | ATP [cytosol] + H2O [cytosol] + Phosphatidylglycerol (dihexadecanoyl, n-C16:0) [cytosol] => ADP [cytosol] + H+ [cytosol] + Phosphatidylglycerol (dihexadecanoyl, n-C16:0) [periplasm] + Phosphate [cytosol] | several | - | k141_568_126 or k141_665_129 or k141_665_130 | -
Phosphatidylglycerol transport via ABC system (n-C16:1, periplasm) | ATP [cytosol] + H2O [cytosol] + Phosphatidylglycerol (dihexadec-9-enoyl, n-C16:1) [cytosol] => ADP [cytosol] + H+ [cytosol] + Phosphatidylglycerol (dihexadec-9-enoyl, n-C16:1) [periplasm] + Phosphate [cytosol] | several | - | k141_568_126 or k141_665_129 or k141_665_130 | -
Phosphatidylglycerol transport via ABC system (n-C18:0, periplasm) | ATP [cytosol] + H2O [cytosol] + Phosphatidylglycerol (dioctadecanoyl, n-C18:0) [cytosol] => ADP [cytosol] + H+ [cytosol] + Phosphatidylglycerol (dioctadecanoyl, n-C18:0) [periplasm] + Phosphate [cytosol] | several | - | k141_568_126 or k141_665_129 or k141_665_130 | -
Phosphatidylglycerol transport via ABC system (n-C18:1, periplasm) | ATP [cytosol] + H2O [cytosol] + Phosphatidylglycerol (dioctadec-11-enoyl, n-C18:1) [cytosol] => ADP [cytosol] + H+ [cytosol] + Phosphatidylglycerol (dioctadec-11-enoyl, n-C18:1) [periplasm] + Phosphate [cytosol] | several | - | k141_568_126 or k141_665_129 or k141_665_130 | -
Phosphatidylglycerophosphate transport via ABC system (n-C12:0, periplasm) | ATP [cytosol] + H2O [cytosol] + Phosphatidylglycerophosphate (didodecanoyl, n-C12:0) [cytosol] => ADP [cytosol] + H+ [cytosol] + Phosphatidylglycerophosphate (didodecanoyl, n-C12:0) [periplasm] + Phosphate [cytosol] | several | - | k141_568_126 or k141_665_129 or k141_665_130 | -
Phosphatidylglycerophosphate transport via ABC system (n-C14:0, periplasm) | ATP [cytosol] + H2O [cytosol] + Phosphatidylglycerophosphate (ditetradecanoyl, n-C14:0) [cytosol] => ADP [cytosol] + H+ [cytosol] + Phosphatidylglycerophosphate (ditetradecanoyl, n-C14:0) [periplasm] + Phosphate [cytosol] | several | - | k141_568_126 or k141_665_129 or k141_665_130 | -
Phosphatidylglycerophosphate transport via ABC system (n-C14:1, periplasm) | ATP [cytosol] + H2O [cytosol] + Phosphatidylglycerophosphate (ditetradec-7-enoyl, n-C14:1) [cytosol] => ADP [cytosol] + H+ [cytosol] + Phosphatidylglycerophosphate (ditetradec-7-enoyl, n-C14:1) [periplasm] + Phosphate [cytosol] | several | - | k141_568_126 or k141_665_129 or k141_665_130 | -
Phosphatidylglycerophosphate transport via ABC system (n-C16:0, periplasm) | ATP [cytosol] + H2O [cytosol] + Phosphatidylglycerophosphate (dihexadecanoyl, n-C16:0) [cytosol] => ADP [cytosol] + H+ [cytosol] + Phosphatidylglycerophosphate (dihexadecanoyl, n-C16:0) [periplasm] + Phosphate [cytosol] | several | - | k141_568_126 or k141_665_129 or k141_665_130 | -
Phosphatidylglycerophosphate transport via ABC system (n-C16:1, periplasm) | ATP [cytosol] + H2O [cytosol] + Phosphatidylglycerophosphate (dihexadec-9-enoyl, n-C16:1) [cytosol] => ADP [cytosol] + H+ [cytosol] + Phosphatidylglycerophosphate (dihexadec-9-enoyl, n-C16:1) [periplasm] + Phosphate [cytosol] | several | - | k141_568_126 or k141_665_129 or k141_665_130 | -
Phosphatidylglycerophosphate transport via ABC system (n-C18:0, periplasm) | ATP [cytosol] + H2O [cytosol] + Phosphatidylglycerophosphate (dioctadecanoyl, n-C18:0) [cytosol] => ADP [cytosol] + H+ [cytosol] + Phosphatidylglycerophosphate (dioctadecanoyl, n-C18:0) [periplasm] + Phosphate [cytosol] | several | - | k141_568_126 or k141_665_129 or k141_665_130 | -
Phosphatidylglycerophosphate transport via ABC system (n-C18:1, periplasm) | ATP [cytosol] + H2O [cytosol] + Phosphatidylglycerophosphate (dioctadec-11-enoyl, n-C18:1) [cytosol] => ADP [cytosol] + H+ [cytosol] + Phosphatidylglycerophosphate (dioctadec-11-enoyl, n-C18:1) [periplasm] + Phosphate [cytosol] | several | - | k141_568_126 or k141_665_129 or k141_665_130 | -
Protoheme transport via ABC system (periplasm) | ATP [cytosol] + H2O [cytosol] + Protoheme [cytosol] => ADP [cytosol] + H+ [cytosol] + Protoheme [periplasm] + Phosphate [cytosol] | several | 3.6.3.41 | k141_564_216 | -
L-phenylalanine reversible transport via proton symport (periplasm) | H+ [periplasm] + L-Phenylalanine [periplasm] => H+ [cytosol] + L-Phenylalanine [cytosol] | several | - | k141_76_46 | -
Phosphate transport in via three Na+ symporter (periplasm) | 3 Sodium [periplasm] + Phosphate [periplasm] => 3 Sodium [cytosol] + Phosphate [cytosol] | several | - | k141_76_38 | -
Propanol transport in via proton symport (periplasm) | H+ [periplasm] + 1-Propanol [periplasm] => H+ [cytosol] + 1-Propanol [cytosol] | several | - | - | -
L-proline transport via ABC system (periplasm) | ATP [cytosol] + H2O [cytosol] + L-Proline [periplasm] => ADP [cytosol] + H+ [cytosol] + Phosphate [cytosol] + L-Proline [cytosol] | several | - | k141_295_46 or k141_672_196 or (k141_47_1 and k141_564_54) or (k141_564_53 and k141_564_54) or (k141_568_1 and k141_568_2 and k141_568_3 and k141_568_4) | -
L-proline reversible transport via proton symport (periplasm) | H+ [periplasm] + L-Proline [periplasm] => H+ [cytosol] + L-Proline [cytosol] | several | - | k141_177_29 | -
Putrescine transport via ABC system (periplasm) | ATP [cytosol] + H2O [cytosol] + Putrescine [periplasm] => ADP [cytosol] + H+ [cytosol] + Phosphate [cytosol] + Putrescine [cytosol] | several | 3.6.3.31 | k141_295_30 or k141_672_115 or (k141_672_115 and k141_672_116) or (k141_672_115 and k141_672_117) or (k141_672_115 and k141_672_118) or (k141_177_114 and k141_672_117 and k141_672_118) or (k141_177_60 and k141_672_117 and k141_672_118) or (k141_672_115 and k141_672_117 and k141_672_118) | -
Putrescine transport in via proton symport | H+ [periplasm] + Putrescine [periplasm] => H+ [cytosol] + Putrescine [cytosol] | several | - | k141_177_29 | -
R 3 Hydroxy acid transport diffusion C80   periplasm | 3 hydroxyoctanoic acid [periplasm] <=> 3 hydroxyoctanoic acid [cytosol] | several | - | - | -
D-ribose transport via ABC system (periplasm) | ATP [cytosol] + H2O [cytosol] + D-Ribose [periplasm] => ADP [cytosol] + H+ [cytosol] + Phosphate [cytosol] + D-Ribose [cytosol] | several | 3.6.3.17 | k141_177_52 or k141_672_104 or k141_672_175 or k141_672_211 | -
Salmochelin S4 transport via ABC system periplasm | ATP [cytosol] + H2O [cytosol] + Salmochelin-S4 [cytosol] => ADP [cytosol] + H+ [cytosol] + Phosphate [cytosol] + Salmochelin-S4 [periplasm] | several | - | k141_665_129 or k141_672_182 | -
D-sorbitol transport via PEP:Pyr PTS (periplasm) | Phosphoenolpyruvate [cytosol] + D-Sorbitol [periplasm] => Pyruvate [cytosol] + D-Sorbitol 6-phosphate [cytosol] | several | - | k141_251_13 and k141_251_14 and k141_693_87 | -
Sulfite transport via ABC system (periplasm) | ATP [cytosol] + H2O [cytosol] + Sulfite [periplasm] => ADP [cytosol] + H+ [cytosol] + Phosphate [cytosol] + Sulfite [cytosol] | several | - | k141_564_54 or k141_672_68 | -
Sucrose transport via PEP:Pyr  (periplasm) | Phosphoenolpyruvate [cytosol] + Sucrose [periplasm] => Pyruvate [cytosol] + Sucrose 6-phosphate [cytosol] | several | - | k141_177_2 or k141_693_87 | -
D Tagatose transport via PEPPyr PTS periplasm | Phosphoenolpyruvate [cytosol] + D-Tagatose [periplasm] => Pyruvate [cytosol] + D-Tagatose-1-phosphate [cytosol] | several | - | k141_554_22 and k141_693_87 | -
L-threonine transport via ABC system (periplasm) | ATP [cytosol] + H2O [cytosol] + L-Threonine [periplasm] => ADP [cytosol] + H+ [cytosol] + Phosphate [cytosol] + L-Threonine [cytosol] | several | - | (k141_568_1 and k141_568_2 and k141_568_3 and k141_568_4) or (k141_568_1 and k141_568_2 and k141_568_3 and k141_568_4 and k141_568_5) | -
L-threonine  via sodium symport (periplasm) | Sodium [periplasm] + L-Threonine [periplasm] => Sodium [cytosol] + L-Threonine [cytosol] | several | - | k141_177_85 | -
Toluene transport via diffusion | Toluene [periplasm] => Toluene [cytosol] | several | - | - | -
L-tryptophan reversible transport via proton symport (periplasm) | H+ [periplasm] + L-Tryptophan [periplasm] => H+ [cytosol] + L-Tryptophan [cytosol] | several | - | k141_76_46 | -
L-tyrosine reversible transport via proton symport (periplasm) | H+ [periplasm] + L-Tyrosine [periplasm] => H+ [cytosol] + L-Tyrosine [cytosol] | several | - | k141_76_46 | -
Uric acid transporter | H+ [periplasm] + Urate [periplasm] => H+ [cytosol] + Urate [cytosol] | several | - | k141_665_77 | -
Uracil transport in via proton symport (periplasm) | H+ [periplasm] + Uracil [periplasm] => H+ [cytosol] + Uracil [cytosol] | several | - | k141_149_49 or k141_665_77 | -
Urea transport via facilitate diffusion (periplasm) | Urea [periplasm] <=> Urea [cytosol] | several | - | k141_332_20 | -
L-valine transport via ABC system (periplasm) | ATP [cytosol] + H2O [cytosol] + L-Valine [periplasm] => ADP [cytosol] + H+ [cytosol] + Phosphate [cytosol] + L-Valine [cytosol] | several | - | k141_672_196 or (k141_568_1 and k141_568_2 and k141_568_3) or (k141_568_1 and k141_568_2 and k141_568_3 and k141_568_4) or (k141_568_1 and k141_568_2 and k141_568_3 and k141_568_4 and k141_568_5) | -
L-valine reversible transport via proton symport (periplasm) | H+ [periplasm] + L-Valine [periplasm] => H+ [cytosol] + L-Valine [cytosol] | several | - | k141_665_57 | -
Xanthine transport in via proton symport (periplasm) | H+ [periplasm] + Xanthine [periplasm] => H+ [cytosol] + Xanthine [cytosol] | several | - | k141_149_49 or k141_665_77 | -
4-hydroxybenzoate transport out via antiporter | 4-Hydroxybenzoate [cytosol] + H+ [periplasm] => 4-Hydroxybenzoate [periplasm] + H+ [cytosol] | several | - | - | -
UHBZ1t LPAREN pp RPAREN | 4-Hydroxybenzoate [periplasm] + H+ [periplasm] => 4-Hydroxybenzoate [cytosol] + H+ [cytosol] | several | - | k141_177_203 | -
Autoinducer-2 ABC transporter | ATP [cytosol] + H2O [cytosol] + (2R,4S)-2-methyl-2,3,3,4-tetrahydroxytetrahydrofuran [periplasm] => ADP [cytosol] + H+ [cytosol] + (2R,4S)-2-methyl-2,3,3,4-tetrahydroxytetrahydrofuran [cytosol] + Phosphate [cytosol] | several | - | k141_564_93 | -
Quorum signal AI-2 exporter | (2R,4S)-2-methyl-2,3,3,4-tetrahydroxytetrahydrofuran [cytosol] => (2R,4S)-2-methyl-2,3,3,4-tetrahydroxytetrahydrofuran [periplasm] | several | - | - | -
Choline transport via ABC system (periplasm) | ATP [cytosol] + Choline [periplasm] + H2O [cytosol] => ADP [cytosol] + Choline [cytosol] + H+ [cytosol] + Phosphate [cytosol] | several | - | k141_590_2 or (k141_564_53 and k141_564_54) | -
Choline transport via proton antiport (periplasm) | Choline [cytosol] + H+ [periplasm] => Choline [periplasm] + H+ [cytosol] | several | - | k141_564_219 | -
Chromate transport via ABC system (periplasm) | ATP [cytosol] + Chromate [periplasm] + H2O [cytosol] => ADP [cytosol] + Chromate [cytosol] + H+ [cytosol] + Phosphate [cytosol] | several | - | k141_564_54 or k141_672_68 | -
Chromate transport out via proton antiport (cytoplasm to periplasm) | Chromate [cytosol] + H+ [periplasm] => Chromate [periplasm] + H+ [cytosol] | several | - | - | -
L-cysteine export via ABC system (cytoplasm to periplasm) | ATP [cytosol] + L-Cysteine [cytosol] + H2O [cytosol] => ADP [cytosol] + L-Cysteine [periplasm] + H+ [cytosol] + Phosphate [cytosol] | several | 3.6.3.21 | k141_177_210 or k141_672_194 or k141_672_2 | -
L-cysteine uptake via ABC system (periplasm) | ATP [cytosol] + L-Cysteine [periplasm] + H2O [cytosol] => ADP [cytosol] + L-Cysteine [cytosol] + H+ [cytosol] + Phosphate [cytosol] | several | 3.6.3.21 | (k141_193_34 and k141_564_42) or (k141_193_34 and k141_564_42 and k141_568_96) | -
Glycine betaine transport via ABC system (periplasm) | ATP [cytosol] + Glycine betaine [periplasm] + H2O [cytosol] => ADP [cytosol] + Glycine betaine [cytosol] + H+ [cytosol] + Phosphate [cytosol] | several | - | k141_590_2 or (k141_47_1 and k141_564_54) or (k141_564_53 and k141_564_54) | -
Glycine betaine transport via proton antiport (periplasm) | Glycine betaine [cytosol] + H+ [periplasm] => Glycine betaine [periplasm] + H+ [cytosol] | several | - | k141_564_219 | -
Glycine transport in via proton symport (periplasm) | Glycine [periplasm] + H+ [periplasm] => Glycine [cytosol] + H+ [cytosol] | several | - | k141_76_46 | -
Glycine transport via facillitated diffusion | Glycine [cytosol] <=> Glycine [periplasm] | several | - | k141_332_20 | -
Glycine transport in via sodium symport (periplasm) | Glycine [periplasm] + Sodium [periplasm] => Glycine [cytosol] + Sodium [cytosol] | several | - | k141_177_86 | -
Glutathione export via ABC system (cytoplasm to periplasm) | ATP [cytosol] + Reduced glutathione [cytosol] + H2O [cytosol] => ADP [cytosol] + Reduced glutathione [periplasm] + H+ [cytosol] + Phosphate [cytosol] | several | - | k141_177_210 or k141_672_182 or k141_672_194 or k141_672_2 | -
Reduced glutathione via ABC system (periplasm) | ATP [cytosol] + Reduced glutathione [periplasm] + H2O [cytosol] => ADP [cytosol] + Reduced glutathione [cytosol] + H+ [cytosol] + Phosphate [cytosol] | several | - | (k141_395_20 and k141_395_23) or (k141_395_20 and k141_395_22 and k141_693_14) or (k141_395_20 and k141_395_23 and k141_693_14) | -
L-serine via sodium symport (periplasm) | Sodium [periplasm] + L-Serine [periplasm] => Sodium [cytosol] + L-Serine [cytosol] | several | - | k141_177_85 | -
L-serine export via facilitated transport | L-Serine [cytosol] => L-Serine [periplasm] | several | - | - | -
Spermidine transport via ABC system (periplasm) | ATP [cytosol] + H2O [cytosol] + Spermidine [periplasm] => ADP [cytosol] + H+ [cytosol] + Phosphate [cytosol] + Spermidine [cytosol] | several | 3.6.3.31 | k141_295_30 or k141_672_115 or (k141_672_115 and k141_672_116) or (k141_672_115 and k141_672_117) | -
Spermidine transport out via proton antiport (periplasm) | H+ [periplasm] + Spermidine [cytosol] => H+ [cytosol] + Spermidine [periplasm] | several | - | k141_564_219 | -